Glyoxylate and dicarboxylate metabolism in Streptomyces albus J1074
Subsystem of KEGG-1 (Salb-GEM), a genome-scale metabolic model of Streptomyces albus J1074. It holds 40 reactions and 77 genes.

1. hydrogen-peroxide:hydrogen-peroxide oxidoreductase, EC 1.11.1.6, 1.11.1.21
   2 Hydrogen peroxide <=> 2 H2O + Oxygen  (system)
   Genes: WP_003947889.1 or WP_003950749.1 or WP_003951706.1 or WP_003948248.1 or WP_003950408.1
   Note: Included by getKEGGModelFromOrganism (using HMMs)

2. Acetate:CoA ligase (AMP-forming), EC 6.2.1.1
   ATP + CoA + Acetate <=> Diphosphate + AMP + Acetyl-CoA  (system)
   Genes: WP_015507662.1 or WP_041826607.1 or WP_086014546.1 or WP_003951701.1
   Note: Included by getKEGGModelFromOrganism (using HMMs)

3. Acetyl-CoA:acetyl-CoA C-acetyltransferase, EC 2.3.1.9
   2 Acetyl-CoA <=> CoA + Acetoacetyl-CoA  (system)
   Genes: WP_003950907.1 or WP_003950198.1 or WP_003952132.1 or WP_003950367.1 or WP_008404371.1 or WP_003948782.1
   Note: Included by getKEGGModelFromOrganism (using HMMs)

4. (R)-3-Hydroxybutanoyl-CoA:NADP+ oxidoreductase, EC 1.1.1.36
   NADP+ + (R)-3-Hydroxybutanoyl-CoA <=> NADPH + H+ + Acetoacetyl-CoA  (system)
   Genes: WP_015506940.1 or WP_003951344.1 or WP_003947377.1 or WP_003946894.1 or WP_003948545.1
   Note: Included by getKEGGModelFromOrganism (using HMMs)

5. acetyl-CoA:oxaloacetate C-acetyltransferase (thioester-hydrolysing), EC 2.3.3.1, 2.3.3.3, 2.3.3.16
   CoA + Citrate <=> H2O + Acetyl-CoA + Oxaloacetate  (system)
   Genes: WP_003948145.1 or WP_003950081.1
   Note: Included by getKEGGModelFromOrganism (using HMMs)

6. acetyl-CoA:glyoxylate C-acetyltransferase (thioester-hydrolysing, carboxymethyl-forming);, EC 2.3.3.9
   CoA + (S)-Malate <=> H2O + Acetyl-CoA + Glyoxylate  (system)
   Genes: WP_003951778.1 or WP_003952204.1 or WP_003949211.1
   Note: Included by getKEGGModelFromOrganism (using HMMs)

7. L-malyl-CoA glyoxylate-lyase (acetyl-CoA-forming), EC 4.1.3.24
   L-Malyl-CoA <=> Acetyl-CoA + Glyoxylate  (system)
   Genes: WP_003951894.1
   Note: Included by getKEGGModelFromOrganism (using HMMs)

8. glyoxylate carboxy-lyase (dimerizing; tartronate-semialdehyde-forming), EC 4.1.1.47
   2 Glyoxylate <=> CO2 + 2-Hydroxy-3-oxopropanoate  (system)
   Genes: WP_003951704.1
   Note: Included by getKEGGModelFromOrganism (using HMMs)

9. hydroxypyruvate aldose-ketose-isomerase, EC 5.3.1.22
   Hydroxypyruvate <=> 2-Hydroxy-3-oxopropanoate  (system)
   Genes: WP_003951708.1
   Note: Included by getKEGGModelFromOrganism (using HMMs)

10. (R)-Glycerate:NAD+ oxidoreductase, EC 1.1.1.60
   NAD+ + D-Glycerate <=> NADH + H+ + 2-Hydroxy-3-oxopropanoate  (system)
   Genes: WP_003951707.1
   Note: Included by getKEGGModelFromOrganism (using HMMs)

11. (R)-Glycerate:NADP+ oxidoreductase, EC 1.1.1.60
   NADP+ + D-Glycerate <=> NADPH + H+ + 2-Hydroxy-3-oxopropanoate  (system)
   Genes: WP_003951707.1
   Note: Included by getKEGGModelFromOrganism (using HMMs)

12. Glycine:2-oxoglutarate aminotransferase, EC 2.6.1.4, 2.6.1.44
   2-Oxoglutarate + Glycine <=> L-Glutamate + Glyoxylate  (system)
   Genes: WP_003947419.1
   Note: Included by getKEGGModelFromOrganism (using HMMs)

13. L-glutamate:ferredoxin oxidoreductase (transaminating), EC 1.4.7.1
   2 L-Glutamate + 2 Oxidized ferredoxin <=> 2-Oxoglutarate + L-Glutamine + 2 H+ + 2 Reduced ferredoxin  (system)
   Genes: WP_015508038.1
   Note: Included by getKEGGModelFromOrganism (using HMMs)

14. L-Glutamate:ammonia ligase (ADP-forming), EC 6.3.1.2
   ATP + Ammonia + L-Glutamate <=> ADP + Orthophosphate + L-Glutamine  (system)
   Genes: WP_003947745.1 or WP_015507994.1 or WP_003947167.1
   Note: Included by getKEGGModelFromOrganism (using HMMs)

15. glycolate:NADP+ oxidoreductase, EC 1.1.1.79
   NADP+ + Glycolate <=> NADPH + Glyoxylate + H+  (system)
   Genes: WP_003950618.1
   Note: Included by getKEGGModelFromOrganism (using HMMs)

16. 4-hydroxy-2-oxoglutarate glyoxylate-lyase (pyruvate-forming), EC 4.1.3.16, 4.1.3.42
   4-Hydroxy-2-oxoglutarate <=> Pyruvate + Glyoxylate  (system)
   Genes: WP_003947791.1
   Note: Included by getKEGGModelFromOrganism (using HMMs)

17. glycolate:oxygen 2-oxidoreductase, EC 1.1.3.15
   Oxygen + Glycolate <=> Hydrogen peroxide + Glyoxylate  (system)
   Genes: WP_015507173.1 or WP_015507334.1 or WP_003952175.1 or WP_003951511.1
   Note: Included by getKEGGModelFromOrganism (using HMMs)

18. isocitrate glyoxylate-lyase (succinate-forming), EC 4.1.3.1
   Isocitrate <=> Succinate + Glyoxylate  (system)
   Genes: WP_015507589.1
   Note: Included by getKEGGModelFromOrganism (using HMMs)

19. succinyl-CoA:mesaconate CoA-transferase, EC 2.8.3.-
   Succinyl-CoA + Mesaconate <=> Succinate + 2-Methylfumaryl-CoA  (system)
   Genes: WP_003947806.1
   Note: Included by getKEGGModelFromOrganism (using HMMs)

20. (2S)-methylsuccinyl-CoA:electron-transfer flavoprotein oxidoreductase, EC 1.3.8.12
   Electron-transferring flavoprotein + (2S)-Methylsuccinyl-CoA <=> Reduced electron-transferring flavoprotein + 2-Methylfumaryl-CoA  (system)
   Genes: WP_003951892.1
   Note: Included by getKEGGModelFromOrganism (using HMMs)

21. L-Serine:glyoxylate aminotransferase, EC 2.6.1.45
   Glyoxylate + L-Serine <=> Glycine + Hydroxypyruvate  (system)
   Genes: WP_003947419.1
   Note: Included by getKEGGModelFromOrganism (using HMMs)

22. 5,10-Methylenetetrahydrofolate:glycine hydroxymethyltransferase, EC 2.1.2.1
   H2O + Glycine + 5,10-Methylenetetrahydrofolate <=> L-Serine + Tetrahydrofolate  (system)
   Genes: WP_003950986.1
   Note: Included by getKEGGModelFromOrganism (using HMMs)

23. 10-Formyltetrahydrofolate amidohydrolase, EC 3.5.1.10
   H2O + 10-Formyltetrahydrofolate <=> Formate + Tetrahydrofolate  (system)
   Genes: WP_003950097.1
   Note: Included by getKEGGModelFromOrganism (using HMMs)

24. formate:NAD+ oxidoreductase, EC 1.17.1.9
   NAD+ + Formate <=> NADH + CO2 + H+  (system)
   Genes: WP_003947913.1 or WP_015508050.1 or WP_003952230.1 or WP_003952141.1 or WP_003952226.1 or WP_003948732.1
   Note: Included by getKEGGModelFromOrganism (using HMMs)

25. glycine synthase;, EC 1.4.4.2, 1.8.1.4, 2.1.2.10
   NAD+ + Glycine + Tetrahydrofolate <=> NADH + CO2 + Ammonia + H+ + 5,10-Methylenetetrahydrofolate  (system)
   Genes: WP_003946920.1 or WP_003950988.1 or WP_003951668.1 or WP_008411127.1 or WP_003947675.1 or WP_003946713.1
   Note: Included by getKEGGModelFromOrganism (using HMMs)

26. D-Glycerate:NAD+ 2-oxidoreductase, EC 1.1.1.26, 1.1.1.29, 1.1.1.81
   NAD+ + D-Glycerate <=> NADH + H+ + Hydroxypyruvate  (system)
   Genes: WP_015507442.1 or WP_003950618.1
   Note: Included by getKEGGModelFromOrganism (using HMMs)

27. D-Glycerate:NADP+ 2-oxidoreductase, EC 1.1.1.79, 1.1.1.81
   NADP+ + D-Glycerate <=> NADPH + H+ + Hydroxypyruvate  (system)
   Genes: WP_003950618.1
   Note: Included by getKEGGModelFromOrganism (using HMMs)

28. Glycolate:NAD+ oxidoreductase, EC 1.1.1.26, 1.1.1.29
   NAD+ + Glycolate <=> NADH + Glyoxylate + H+  (system)
   Genes: WP_015507442.1
   Note: Included by getKEGGModelFromOrganism (using HMMs)

29. L-erythro-3-methylmalyl-CoA glyoxylate-lyase (propanoyl-CoA-forming), EC 4.1.3.24
   Glyoxylate + Propanoyl-CoA <=> L-erythro-3-Methylmalyl-CoA  (system)
   Genes: WP_003951894.1
   Note: Included by getKEGGModelFromOrganism (using HMMs)

30. (S)-malate:NAD+ oxidoreductase, EC 1.1.1.37, 1.1.1.299
   NAD+ + (S)-Malate <=> NADH + Oxaloacetate + H+  (system)
   Genes: WP_003948493.1
   Note: Included by getKEGGModelFromOrganism (using HMMs)

31. (R)-Methylmalonyl-CoA CoA-carbonylmutase, EC 5.4.99.2
   (R)-Methylmalonyl-CoA <=> Succinyl-CoA  (system)
   Genes: WP_003947711.1 or WP_003947710.1 or WP_003950928.1 or WP_003948512.1
   Note: Included by getKEGGModelFromOrganism (using HMMs)

32. citrate hydro-lyase (cis-aconitate-forming), EC 4.2.1.3
   Citrate <=> H2O + cis-Aconitate  (system)
   Genes: WP_003951564.1
   Note: Included by getKEGGModelFromOrganism (using HMMs)

33. isocitrate hydro-lyase (cis-aconitate-forming), EC 4.2.1.3
   Isocitrate <=> H2O + cis-Aconitate  (system)
   Genes: WP_003951564.1
   Note: Included by getKEGGModelFromOrganism (using HMMs)

34. 2-phosphoglycolate phosphohydrolase, EC 3.1.3.18
   H2O + 2-Phosphoglycolate <=> Orthophosphate + Glycolate  (system)
   Genes: WP_003946753.1
   Note: Included by getKEGGModelFromOrganism (using HMMs)

35. propanoyl-CoA:carbon-dioxide ligase (ADP-forming), EC 6.4.1.3
   ATP + Propanoyl-CoA + HCO3- <=> ADP + Orthophosphate + (S)-Methylmalonyl-CoA  (system)
   Genes: WP_003948167.1 or WP_015507331.1 or WP_003948354.1 or WP_003948349.1 or WP_003951066.1 or WP_003948166.1 or WP_003950073.1
   Note: Included by getKEGGModelFromOrganism (using HMMs)

36. meso-tartaric acid:NAD+ oxidoreductase, EC 1.1.1.93
   NAD+ + meso-Tartaric acid <=> NADH + H+ + 2-Hydroxy-3-oxosuccinate  (system)
   Genes: WP_003951041.1
   Note: Included by getKEGGModelFromOrganism (using HMMs)

37. tartrate dehydrogenase, EC 1.1.1.93
   NAD+ + (R,R)-Tartaric acid <=> NADH + H+ + 2-Hydroxy-3-oxosuccinate  (system)
   Genes: WP_003951041.1
   Note: Included by getKEGGModelFromOrganism (using HMMs)

38. ATP:(R)-glycerate 2-phosphotransferase, EC 2.7.1.165
   ATP + D-Glycerate <=> ADP + 2-Phospho-D-glycerate  (system)
   Genes: WP_037630235.1 or WP_008415139.1
   Note: Included by getKEGGModelFromOrganism (using HMMs)

39. ethylmalonyl-CoA:NADP+ oxidoreductase (decarboxylating), EC 1.3.1.85
   NADP+ + (2S)-Ethylmalonyl-CoA <=> NADPH + CO2 + H+ + Crotonoyl-CoA  (system)
   Genes: WP_003946498.1
   Note: Included by getKEGGModelFromOrganism (using HMMs)

40. (2R)-ethylmalonyl-CoA CoA-carbonylmutase, EC 5.4.99.63
   (2R)-Ethylmalonyl-CoA <=> (2S)-Methylsuccinyl-CoA  (system)
   Genes: WP_003951895.1
   Note: Included by getKEGGModelFromOrganism (using HMMs)